One subsystem of 2702.329 (emmamglass/bacterialvaginosis_interactions), a genome-scale metabolic model of Gardnerella vaginalis: 15 reactions and 20 genes.
The model file names no subsystems; reactions are grouped by the subsystem or pathway that their identifiers have in BiGG, VMH, KEGG or MetaCyc, so a group may be only a fragment of its pathway.
The model names genes by KEGG entries, such as mpl:Mpal_1220. These are probably homologs, not this organism's own genes.

1. Serine Acetyltransferase, EC 2.3.1.30
   Acetyl-CoA + L-Serine ⇌ O-Acetyl-L-serine + CoA  (cytosol)
   Genes: mpl:Mpal_1220 or gvh:HMPREF9231_0552

2. Cysteine Synthase, EC 2.5.1.47, 2.5.1.65
   H2S + O-Acetyl-L-serine → Acetate + L-Cysteine  (cytosol)
   Genes: gvh:HMPREF9231_0553 or pfla:Pflav_073950

3. CGT, EC 2.6.1.1, 2.6.1.3
   L-Glutamate + Mercaptopyruvate ⇌ 2-Oxoglutarate + L-Cysteine  (cytosol)
   Genes: gvh:HMPREF9231_1230

4. L-Cysteate:2-oxoglutarate aminotransferase, EC 2.6.1.1
   L-Cysteate + 2-Oxoglutarate ⇌ 3-Sulfopyruvate + L-Glutamate  (cytosol)
   Genes: gvh:HMPREF9231_1230

5. 3-Sulfino-L-Alanine:2-Oxoglutarate Aminotransferase, EC 2.6.1.1
   3-Sulfinoalanine + 2-Oxoglutarate ⇌ 3-Sulfinopyruvate + L-Glutamate  (cytosol)
   Genes: gvh:HMPREF9231_1230

6. L-Serine hydro-lyase (deaminating), EC 4.3.1.17
   L-Serine ⇌ Dehydroalanine + H2O  (cytosol)
   Genes: gvg:HMPREF0421_20456

7. 5'-methylthioadenosine nucleosidase, EC 3.2.2.16, 3.2.2.9
   5-Methylthioadenosine + H2O ⇌ 5-Methylthio-D-ribose + Adenine  (cytosol)
   Genes: gvh:HMPREF9231_1176 or gvg:HMPREF0421_20349

8. S-Adenosyl-L-homocysteine homocysteinylribohydrolase, EC 3.2.2.9
   H2O + S-Adenosyl-homocysteine ⇌ S-Ribosylhomocysteine + Adenine  (cytosol)
   Genes: gvh:HMPREF9231_1176 or gvg:HMPREF0421_20349

9. S-(5-deoxy-D-ribos-5-yl)-L-homocysteine homocysteine-lyase[(4S)-4,5-dihydroxypentan-2,3-dione-forming], EC 4.4.1.21
   S-Ribosylhomocysteine → N-(3-Oxododecanoyl)homoserine lactone + Homocysteine  (cytosol)
   Genes: gvg:HMPREF0421_20913

10. 5-Methyltetrahydropteroyltriglutamate---Homocysteine S-Methyltransferase, EC 2.1.1.14
   Homocysteine + 5-Methyltetrahydropteroyltri-L-glutamate → L-Methionine + Tetrahydropteroyltri-L-glutamate  (cytosol)
   Genes: gvh:HMPREF9231_0819

11. 5-Methyltetrahydrofolate:L-homocysteine S-methyltransferase, EC 2.1.1.13
   Homocysteine + 5-Methyltetrahydrofolate ⇌ L-Methionine + Tetrahydrofolate  (cytosol)
   Genes: daa:AKL17_2636

12. Methionine Adenosyltransferase, EC 2.5.1.6
   H2O + ATP + L-Methionine → Phosphate + PPi + S-Adenosyl-L-methionine + H+  (cytosol)
   Genes: geq:CG018_04705 or gvh:HMPREF9231_0802

13. DNA (cytosine-5-)-methyltransferase, EC 2.1.1.37
   S-Adenosyl-L-methionine + DNA cytosine ⇌ S-Adenosyl-homocysteine + DNA 5-methylcytosine + H+  (cytosol)
   Genes: mbh:MMB_0688 or blau:DQQ01_14690 or scg:SCI_1243 or plh:VT85_23895

14. ADENOSYLHOMOCYSTEINASE-RXN, EC 3.3.1.1
   H2O + S-Adenosyl-homocysteine ⇌ Homocysteine + Adenosine  (cytosol)
   Genes: gvh:HMPREF9231_1173

15. 3-Mercaptolactate:NAD+ oxidoreductase, EC 1.1.1.27
   3-Mercaptolactate + NAD ⇌ Mercaptopyruvate + NADH + H+  (cytosol)
   Genes: gvg:HMPREF0421_20527 or gvh:HMPREF9231_0845

Subsystem: Cysteine and methionine metabolism